674529.0 (lanl/friendlyNets): Pyrimidine metabolism
Organism: Bacteroides faecis
57 reactions and 37 genes.
The model file names no subsystems; reactions are grouped by the subsystem or pathway that their identifiers have in BiGG, VMH, KEGG or MetaCyc, so a group may be only a fragment of its pathway.

1. ATP:CMP phosphotransferase (rxn00364_c0), EC 2.7.4.14, 2.7.4.25
   ATP + CMP + H+ <-> ADP + CDP  (cytosol)
   Genes: cmk [WP_010539291.1] or K6V30_RS24920 [WP_055271582.1]

2. ATP:CDP phosphotransferase (rxn00409_c0), EC 2.7.4.6
   ATP + CDP <-> ADP + CTP  (cytosol)
   Genes: ndk [WP_008760845.1]

3. 2'-Deoxyuridine 5'-triphosphate:oxydized-thioredoxin 2'-oxidoreductase (rxn05235_c0), EC 1.17.4.2
   trdrd + CTP -> trdox + H2O + dCTP  (cytosol)
   Genes: WP_109116058.1 or WP_109116017.1 or WP_109115701.1

4. ATP:dCDP phosphotransferase (rxn01673_c0), EC 2.7.4.6
   dCDP + ATP <-> dCTP + ADP  (cytosol)
   Genes: ndk [WP_008760845.1]

5. dCTP:cytidine 5'-phosphotransferase (rxn01705_c0), EC 2.7.1.48
   Cytidine + dCTP <-> CMP + H+ + dCDP  (cytosol)
   Genes: WP_109115148.1 or K6V30_RS02035 [WP_029425039.1]

6. ATP:dCMP phosphotransferase (rxn01219_c0), EC 2.7.4.14, 2.7.4.25
   dCMP + ATP + H+ <-> ADP + dCDP  (cytosol)
   Genes: cmk [WP_010539291.1] or K6V30_RS24920 [WP_055271582.1]

7. dCTP:uridine 5'-phosphotransferase (rxn01674_c0), EC 2.7.1.48
   Uridine + dCTP <-> H+ + UMP + dCDP  (cytosol)
   Genes: WP_109115148.1 or K6V30_RS02035 [WP_029425039.1]

8. dATP:uridine 5'-phosphotransferase (rxn01129_c0), EC 2.7.1.48
   dATP + Uridine <-> dADP + H+ + UMP  (cytosol)
   Genes: WP_109115148.1 or K6V30_RS02035 [WP_029425039.1]

9. Uridine 5'-monophosphate phosphohydrolase (rxn00708_c0), EC 3.1.3.5
   H2O + UMP -> Phosphate + Uridine  (cytosol)
   Genes: K6V30_RS19120 [WP_010538428.1] or K6V30_RS01840 [WP_022301642.1] or K6V30_RS01835 [WP_055271714.1] or K6V30_RS18180 [WP_055270064.1] or surE [WP_010536623.1]

10. dTTP:uridine 5'-phosphotransferase (rxn01516_c0), EC 2.7.1.48
   Uridine + TTP -> H+ + UMP + dTDP  (cytosol)
   Genes: WP_109115148.1 or K6V30_RS02035 [WP_029425039.1]

11. dGTP:uridine 5'-phosphotransferase (rxn01370_c0), EC 2.7.1.48
   dGTP + Uridine <-> H+ + UMP + dGDP  (cytosol)
   Genes: WP_109115148.1 or K6V30_RS02035 [WP_029425039.1]

12. ATP:UMP phosphotransferase (rxn00119_c0), EC 2.7.4.14, 2.7.4.22, 2.7.4.4
   ATP + H+ + UMP <-> ADP + UDP  (cytosol)
   Genes: WP_109115807.1

13. dUTP:uridine 5'-phosphotransferase (rxn01679_c0), EC 2.7.1.48
   Uridine + dUTP <-> H+ + UMP + dUDP  (cytosol)
   Genes: WP_109115148.1 or K6V30_RS02035 [WP_029425039.1]

14. ITP:uridine 5'-phosphotransferase (rxn00715_c0), EC 2.7.1.48
   ITP + Uridine <-> H+ + IDP + UMP  (cytosol)
   Genes: WP_109115148.1

15. ITP:cytidine 5'-phosphotransferase (rxn00707_c0), EC 2.7.1.48
   ITP + Cytidine <-> IDP + CMP + H+  (cytosol)
   Genes: WP_109115148.1

16. dUTP:cytidine 5'-phosphotransferase (rxn01706_c0), EC 2.7.1.48
   dUTP + Cytidine <-> dUDP + CMP + H+  (cytosol)
   Genes: WP_109115148.1 or K6V30_RS02035 [WP_029425039.1]

17. ATP:dUDP phosphotransferase (rxn01678_c0), EC 2.7.4.6
   ATP + dUDP <-> ADP + dUTP  (cytosol)
   Genes: ndk [WP_008760845.1]

18. dUTP nucleotidohydrolase (rxn01519_c0), EC 3.6.1.19, 3.6.1.23
   H2O + dUTP -> PPi + 2 H+ + dUMP  (cytosol)
   Genes: dut [WP_010536194.1] or WP_109115717.1

19. 2'-Deoxyuridine 5'-monophosphate phosphohydrolase (rxn01521_c0), EC 3.1.3.5
   H2O + dUMP -> Phosphate + Deoxyuridine  (cytosol)
   Genes: surE [WP_010536623.1] or surE [WP_010536623.1] or K6V30_RS01840 [WP_022301642.1] or K6V30_RS01835 [WP_055271714.1] or K6V30_RS18180 [WP_055270064.1] or K6V30_RS19120 [WP_010538428.1]

20. ATP:deoxyuridine 5'-phosphotransferase (rxn01518_c0), EC 2.7.1.21
   ATP + Deoxyuridine -> ADP + H+ + dUMP  (cytosol)
   Genes: WP_010535339.1

21. 5,10-Methylenetetrahydrofolate:dUMP C-methyltransferase (rxn01520_c0), EC 2.1.1.45
   5-10-Methylenetetrahydrofolate + dUMP -> dTMP + Dihydrofolate  (cytosol)
   Genes: WP_109114982.1 or K6V30_RS24690 [WP_010539280.1]

22. Thymidylate 5'-phosphohydrolase (rxn01145_c0), EC 3.1.3.35, 3.1.3.5
   dTMP + H2O -> Phosphate + Thymidine  (cytosol)
   Genes: K6V30_RS19120 [WP_010538428.1] or K6V30_RS01840 [WP_022301642.1] or K6V30_RS01835 [WP_055271714.1] or K6V30_RS18180 [WP_055270064.1] or surE [WP_010536623.1]

23. ATP:thymidine 5'-phosphotransferase (rxn01143_c0), EC 2.7.1.21
   ATP + Thymidine -> ADP + H+ + dTMP  (cytosol)
   Genes: WP_010535339.1

24. ATP:dTMP phosphotransferase (rxn01513_c0), EC 2.7.4.12, 2.7.4.13, 2.7.4.9
   ATP + H+ + dTMP -> ADP + dTDP  (cytosol)

25. ATP:dTDP phosphotransferase (rxn01512_c0), EC 2.7.4.6
   ATP + dTDP <-> ADP + TTP  (cytosol)
   Genes: ndk [WP_008760845.1]

26. dTTP:cytidine 5'-phosphotransferase (rxn01515_c0), EC 2.7.1.48
   TTP + Cytidine -> CMP + H+ + dTDP  (cytosol)
   Genes: WP_109115148.1 or K6V30_RS02035 [WP_029425039.1]

27. deoxyuridine:orthophosphate 2-deoxy-D-ribosyltransferase (rxn01799_c0), EC 2.4.2.1, 2.4.2.23, 2.4.2.3
   Phosphate + Deoxyuridine <-> Uracil + deoxyribose-1-phosphate  (cytosol)
   Genes: K6V30_RS23180 [WP_022301852.1] or K6V30_RS11255 [WP_010537118.1]

28. UMP:diphosphate phospho-alpha-D-ribosyltransferase (rxn00711_c0), EC 2.4.2.9
   Uracil + PRPP -> PPi + H+ + UMP  (cytosol)
   Genes: upp [WP_010535613.1]

29. dGTP:cytidine 5'-phosphotransferase (rxn01510_c0), EC 2.7.1.48
   dGTP + Cytidine <-> CMP + H+ + dGDP  (cytosol)
   Genes: WP_109115148.1 or K6V30_RS02035 [WP_029425039.1]

30. UTP:uridine 5'-phosphotransferase (rxn00712_c0), EC 2.7.1.48
   UTP + Uridine -> UDP + H+ + UMP  (cytosol)
   Genes: WP_109115148.1 or K6V30_RS02035 [WP_029425039.1]

31. GTP:uridine 5'-phosphotransferase (rxn00713_c0), EC 2.7.1.48
   GTP + Uridine -> GDP + H+ + UMP  (cytosol)
   Genes: WP_109115148.1

32. ATP:uridine 5'-phosphotransferase (rxn00709_c0), EC 2.7.1.48
   ATP + Uridine -> ADP + H+ + UMP  (cytosol)
   Genes: WP_109115148.1

33. dATP:cytidine 5'-phosphotransferase (rxn01128_c0), EC 2.7.1.48
   dATP + Cytidine <-> CMP + H+ + dADP  (cytosol)
   Genes: WP_109115148.1 or K6V30_RS02035 [WP_029425039.1]

34. NADPH:oxidized-thioredoxin oxidoreductase (rxn05289_c0), EC 1.6.4.5, 1.8.1.9
   NADPH + H+ + trdox <-> NADP + trdrd  (cytosol)
   Genes: trxB [WP_010536932.1]

35. 2'-Deoxyuridine 5'-triphosphate:oxydized-thioredoxin 2'-oxidoreductase (rxn05236_c0), EC 1.17.4.2
   UTP + trdrd -> H2O + dUTP + trdox  (cytosol)
   Genes: WP_109116058.1 or WP_109116017.1 or WP_109115701.1

36. CTP diphosphohydrolase (diphosphate-forming) (rxn00367_c0), EC 3.6.1.-, 3.6.1.65, 3.6.1.8
   H2O + CTP -> PPi + CMP + 2 H+  (cytosol)
   Genes: mazG [WP_008764515.1]

37. ATP:2'-deoxy-5-hydroxymethylcytidine-5'-diphosphate phosphotransferase (rxn00107_c0), EC 2.7.4.6
   2'-Deoxy-5-hydroxymethylcytidine-5'-diphosphate + ATP -> 2'-Deoxy-5-hydroxymethylcytidine-5'-triphosphate + ADP  (cytosol)
   Genes: ndk [WP_008760845.1]

38. 2'-Deoxycytidine 5'-monophosphate phosphohydrolase (rxn01218_c0), EC 3.1.3.-, 3.1.3.5
   H2O + dCMP -> Deoxycytidine + Phosphate  (cytosol)
   Genes: surE [WP_010536623.1] or K6V30_RS01840 [WP_022301642.1] or K6V30_RS01835 [WP_055271714.1] or K6V30_RS18180 [WP_055270064.1] or K6V30_RS19120 [WP_010538428.1]

39. Deoxycytidine aminohydrolase (rxn01800_c0), EC 3.5.4.14, 3.5.4.5
   H2O + H+ + Deoxycytidine -> NH3 + Deoxyuridine  (cytosol)
   Genes: cdd [WP_010538783.1]

40. dCMP aminohydrolase (rxn01217_c0), EC 3.5.4.12
   H2O + H+ + dCMP -> dUMP + NH3  (cytosol)
   Genes: K6V30_RS09900 [WP_010536863.1]

41. (S)-Dihydroorotate amidohydrolase (rxn01465_c0), EC 3.5.2.3
   H2O + S-Dihydroorotate <-> N-Carbamoyl-L-aspartate + H+  (cytosol)
   Genes: WP_010537523.1

42. 2',3'-Cyclic CMP 3'-nucleotidohydrolase (rxn02762_c0), EC 3.1.4.16
   2',3'-Cyclic CMP + H2O -> 3'-CMP + H+  (cytosol)
   Genes: K6V30_RS18180 [WP_055270064.1]

43. Cytidine-5'-monophosphate phosphohydrolase (rxn00363_c0), EC 3.1.3.5, 3.1.3.91
   H2O + CMP -> Phosphate + Cytidine  (cytosol)
   Genes: surE [WP_010536623.1] or K6V30_RS01840 [WP_022301642.1] or K6V30_RS01835 [WP_055271714.1] or K6V30_RS18180 [WP_055270064.1] or K6V30_RS19120 [WP_010538428.1]

44. GTP:cytidine 5'-phosphotransferase (rxn00369_c0), EC 2.7.1.-, 2.7.1.48
   GTP + Cytidine -> GDP + CMP + H+  (cytosol)
   Genes: WP_109115148.1

45. ATP:cytidine 5'-phosphotransferase (rxn00365_c0), EC 2.7.1.-, 2.7.1.213, 2.7.1.48
   ATP + Cytidine -> ADP + CMP + H+  (cytosol)
   Genes: WP_109115148.1

46. UTP:cytidine 5'-phosphotransferase (rxn00368_c0), EC 2.7.1.48
   UTP + Cytidine -> UDP + CMP + H+  (cytosol)
   Genes: WP_109115148.1

47. Cytidine aminohydrolase (rxn01368_c0), EC 3.5.4.5
   H2O + H+ + Cytidine -> NH3 + Uridine  (cytosol)
   Genes: cdd [WP_010538783.1]

48. 2',3'-Cyclic UMP 3'-nucleotidohydrolase (rxn02522_c0), EC 3.1.4.16
   2',3'-Cyclic UMP + H2O -> 3'-UMP + H+  (cytosol)
   Genes: K6V30_RS18180 [WP_055270064.1]

49. hydrogen-carbonate:L-glutamine amido-ligase (ADP-forming, carbamate-phosphorylating) (rxn00414_c0), EC 6.3.5.5
   H2O + 2 ATP + L-Glutamine + H2CO3 -> 2 ADP + Phosphate + L-Glutamate + 2 H+ + Carbamoylphosphate  (cytosol)
   Genes: (WP_109116199.1 or WP_010538410.1) and carA [WP_010538411.1]

50. Carbamoyl-phosphate:L-aspartate carbamoyltransferase (rxn01018_c0), EC 2.1.3.2
   L-Aspartate + Carbamoylphosphate -> Phosphate + H+ + N-Carbamoyl-L-aspartate  (cytosol)
   Genes: WP_022301510.1 or pyrB [WP_008761416.1]

51. (S)-dihydroorotate:NAD+ oxidoreductase (rxn01361_c0), EC 1.3.1.14, 1.3.3.2
   NAD + S-Dihydroorotate <-> NADH + H+ + Orotate  (cytosol)
   Genes: K6V30_RS16175 [WP_010538017.1] or K6V30_RS16180 [WP_010538018.1]

52. Orotidine-5'-phosphate:diphosphate phospho-alpha-D-ribosyl-transferase (rxn01362_c0), EC 2.4.2.10
   PRPP + Orotate -> PPi + H+ + Orotidylic acid  (cytosol)
   Genes: pyrE [WP_010536389.1]

53. orotidine-5'-phosphate carboxy-lyase (UMP-forming) (rxn00710_c0), EC 4.1.1.23
   Orotidylic acid + H+ -> UMP + CO2  (cytosol)
   Genes: WP_109116286.1

54. ATP:UDP phosphotransferase (rxn00117_c0), EC 2.7.4.6
   ATP + UDP <-> ADP + UTP  (cytosol)
   Genes: ndk [WP_008760845.1]

55. Uridine triphosphate pyrophosphohydrolase (rxn00463_c0), EC 3.6.1.19, 3.6.1.8
   H2O + UTP -> PPi + 2 H+ + UMP  (cytosol)
   Genes: mazG [WP_008764515.1]

56. UTP:L-glutamine amido-ligase (ADP-forming) (rxn00412_c0), EC 6.3.4.2
   H2O + ATP + L-Glutamine + UTP -> ADP + Phosphate + L-Glutamate + CTP + 2 H+  (cytosol)
   Genes: WP_010538377.1

57. UTP:ammonia ligase(ADP-forming) (rxn00410_c0), EC 6.3.4.2
   ATP + NH3 + UTP -> ADP + Phosphate + CTP + 2 H+  (cytosol)
   Genes: WP_010538377.1

Genes: cmk, K6V30_RS24920, ndk, WP_109115148.1, K6V30_RS02035, surE, K6V30_RS01840, K6V30_RS01835, K6V30_RS18180, K6V30_RS19120, WP_109116058.1, WP_109116017.1, WP_109115701.1, WP_109116286.1, K6V30_RS09900, pyrE, WP_010537523.1, mazG, WP_010535339.1, upp, WP_010538377.1, WP_022301510.1, pyrB, WP_109116199.1, WP_010538410.1, carA, K6V30_RS16175, K6V30_RS16180, cdd, WP_109115807.1, K6V30_RS23180, K6V30_RS11255, dut, WP_109115717.1, trxB, WP_109114982.1, K6V30_RS24690